One subsystem of AGORA2 Escherichia coli STEC 94C, a genome-scale metabolic model of Escherichia coli STEC 94C, version 2.01: 14 reactions and 13 genes.

1. 3,4-Dihydroxy-2-butanone-4-phosphate synthase, EC 4.1.99.12
   D-ribulose 5-phosphate(2-) → 3,4-dihydroxy-2-butanone 4-phosphate + Formate + proton  (cytosol)
   Genes: 754083.3.3551_6.peg

2. riboflavin synthase, EC 2.5.1.9
   4-(1-D-Ribitylamino)-5-aminouracil + 3,4-dihydroxy-2-butanone 4-phosphate → 6,7-Dimethyl-8-(1-D-ribityl)lumazine + 2 Water + hydrogenphosphate  (cytosol)
   Genes: 754083.3.449_8.peg

3. riboflavin synthase, EC 2.5.1.9
   2 6,7-Dimethyl-8-(1-D-ribityl)lumazine → 4-(1-D-Ribitylamino)-5-aminouracil + Riboflavin  (cytosol)
   Genes: 754083.3.1964_10.peg

4. Riboflavin Kinase, EC 2.7.1.26
   ATP + Riboflavin → ADP + FMN + proton  (cytosol)
   Genes: 754083.3.32_19_17.peg

5. FMN Adenylyltransferase, EC 2.7.7.2
   ATP + FMN + proton → Flavin adenine dinucleotide oxidized + Diphosphate  (cytosol)
   Genes: 754083.3.32_19_17.peg

6. FMN reductase, EC 1.5.1.29
   FMN + proton + Nicotinamide adenine dinucleotide - reduced → Reduced FMN + Nicotinamide adenine dinucleotide  (cytosol)
   Genes: BC19_RS05505

7. diaminohydroxyphosphoribosylaminopryrimidine deaminase (25drapp), EC 3.5.4.26
   2,5-Diamino-6-(ribosylamino)-4-(3H)-pyrimidinone 5-phosphate + Water + proton → 5-Amino-6-(5-phosphoribosylamino)uracil + Ammonium  (cytosol)
   Genes: 754083.3.448_2_5.peg

8. 5-amino-6-(5-phosphoribosylamino)uracil reductase, EC 1.1.1.193
   5-Amino-6-(5-phosphoribosylamino)uracil + proton + Nicotinamide adenine dinucleotide phosphate - reduced → 5-Amino-6-(5-phosphoribitylamino)uracil + Nicotinamide adenine dinucleotide phosphate  (cytosol)
   Genes: 754083.3.448_2_5.peg

9. pyrimidine phosphatase, EC 3.1.3.-
   5-Amino-6-(5-phosphoribitylamino)uracil + Water → 4-(1-D-Ribitylamino)-5-aminouracil + hydrogenphosphate  (cytosol)

10. Ferroxidase, EC 1.16.3.1
   4 Fe2+ + 4 proton + O2 → 4 Fe3+ + 2 Water  (cytosol)
   Genes: BC19_RS04545

11. GTP cyclohydrolase II, EC 3.5.4.25
   GTP + 3 Water → 2,5-Diamino-6-hydroxy-4-(5-phosphoribosylamino)-pyrimidine + Formate + 2 proton + Diphosphate  (cytosol)
   Genes: 754083.3.1811.peg

12. diaminohydroxyphosphoribosylaminopyrimidine deaminase, EC 3.5.4.26
   2,5-Diamino-6-hydroxy-4-(5-phosphoribosylamino)-pyrimidine + Water + proton → 5-Amino-6-(5-phosphoribosylamino)uracil + Ammonium  (cytosol)
   Genes: BC19_RS02225 and BC19_RS02225

13. GTP diphosphokinase, EC 2.7.6.5
   ATP + GTP → AMP + Guanosine 3-diphosphate 5-triphosphate + proton  (cytosol)
   Genes: BC19_RS15930 or BC19_RS21320

14. 5-Nucleotidase (dTMP), EC 3.1.3.35, 3.1.3.5, 3.1.3.89
   Water + NMN → hydrogenphosphate + N-Ribosylnicotinamide  (cytosol)
   Genes: BC19_RS02575 or BC19_RS23810

Genes: 754083.3.448_2_5.peg, 754083.3.3551_6.peg, BC19_RS02225, BC19_RS04545, 754083.3.32_19_17.peg, BC19_RS05505, 754083.3.1811.peg, BC19_RS15930, BC19_RS21320, BC19_RS02575, BC19_RS23810, 754083.3.449_8.peg, 754083.3.1964_10.peg

Subsystem: Vitamin B2 metabolism